AGORA2 Streptococcus mutans UA159: Reactions with no subsystem
Organism: Streptococcus mutans UA159
8 reactions and 10 genes.

1. ATP synthase (four protons for one ATP) (ATPS4), EC 3.6.3.14
   ADP [cytosol] + 4 H+ [extracellular space] + phosphate [cytosol] -> ATP [cytosol] + H2O [cytosol] + 3 H+ [cytosol]
   Genes: SMU_1529 and SMU_1531 and SMU_1527 and SMU_1530 and unknown genes and SMU_1528 and unknown gene

2. cytochrome oxidase bd (ubiquinol-8: 2 protons) (CYTBD), EC 1.10.3.14
   2 H+ [cytosol] + 0.5 O2 [cytosol] + Ubiquinol-8 [cytosol] -> H2O [cytosol] + 2 H+ [extracellular space] + Ubiquinone-8 [cytosol]
   Genes: unknown gene and SMU_1164c and unknown genes and SMU_1163c

3. Fe2 NAD oxidoreductase (FE2DH)
   2 Fe2+ + H+ + NAD+ <-> 2 Fe3+ + NADH  (cytosol)
   Genes: SMU_540

4. bio1
   0.0079397 10-Formyltetrahydrofolate + 0.0079397 2-Demethylmenaquinone 8 + 0.0079397 5-Methyltetrahydrofolate + 0.0079397 acyl carrier protein + 0.0018061 Peptidoglycan polymer (n subunits) + 0.0079397 Adenosylcobalamin + 0.0018061 Anteisoheptadecanoyllipoteichoic acid (n=24), linked, unsubstituted + 0.0018061 Anteisoheptadecanoyllipoteichoic acid (n=24), linked, N-acetyl-D-glucosamine + 0.0018061 Anteisoheptadecanoyllipoteichoic acid (n=24), linked, D-alanine substituted + 0.0018061 Anteisoheptadecanoyllipoteichoic acid (n=24), linked, glucose substituted + 0.26756 L-alanine + 0.0079397 S-Adenosyl-L-methionine + 0.1934 L-arginine + 0.14833 L-asparagine + 0.14833 L-aspartate + 41.2914 ATP + 0.0079397 calcium(2+) + 0.0079397 Chloride + 0.0085871 cardiolipin (tetraoctadecanoyl, n-C18:0) + 0.0085871 cardiolipin (14-methyl-hexadecanoyl, anteiso-C17) + 0.0085871 cardiolipin (15-methyl-hexadecanoyl, iso-C17) + 0.0079397 CoA + 0.0079397 Co2+ + 0.026124 CTP + 0.0079397 Cu2+ + 0.056954 L-cysteine + 0.016986 dATP + 0.0098908 dCTP + 0.0098908 dGTP + DNA replication + 0.016986 dTTP + 0.0079397 FAD + 0.0079397 Fe2+ + 0.0079397 Fe3+ + 0.261 L-glutamine + 0.261 L-glutamate + 0.40933 Glycine + 0.0018061 glycerol teichoic acid (n=45), linked, unsubstituted + 0.0018061 glycerol teichoic acid (n=45), linked, D-ala substituted + 0.0018061 glycerol teichoic acid (n=45), linked, glucose substituted + 0.0079397 Reduced glutathione + 0.042403 GTP + 41.257 H+ + 0.081948 L-histidine + 0.0018061 Isoheptadecanoyllipoteichoic acid (n=24), linked, unsubstituted + 0.0018061 Isoheptadecanoyllipoteichoic acid (n=24), linked, N-acetyl-D-glucosamine + 0.0018061 Isoheptadecanoyllipoteichoic acid (n=24), linked, D-alanine substituted + 0.0018061 Isoheptadecanoyllipoteichoic acid (n=24), linked, glucose substituted + 0.27043 L-isoleucine + 0.0079397 potassium + 0.34746 L-leucine + 0.3237 L-lysine + 0.1135 L-methionine + 0.0079397 magnesium + 0.0079397 Mn2+ + 0.0079397 Menaquinone 8 + 0.0079397 NAD+ + 0.0079397 NADP+ + 0.0085871 phosphatidylethanolamine (dioctadecanoyl, n-C18:0) + 0.0085871 Phosphatidylethanolamine (14-methyl-hexadecanoyl, anteiso-C17) + 0.0085871 Phosphatidylethanolamine (15-methyl-hexadecanoyl, iso-C17) + 0.0085871 Phosphatidylglycerol (dioctadecanoyl, n-C18:0) + 0.0085871 Phosphatidylglycerol (14-methyl-hexadecanoyl, anteiso-C17) + 0.0085871 Phosphatidylglycerol (15-methyl-hexadecanoyl, iso-C17) + 0.17619 L-phenylalanine + 0.0079397 Protoheme + 0.16103 L-proline + Protein biosynthesis + 0.0079397 Putrescine + 0.0079397 Pyridoxal 5-phosphate + 0.0079397 Ubiquinone-8 + 0.0079397 Riboflavin + RNA transcription + 0.21675 L-serine + 0.0079397 Siroheme + 0.0079397 sulfate + 0.0079397 Spermidine + 0.0018061 Stearoyllipoteichoic acid (n=24), linked, unsubstituted + 0.0018061 Stearoyllipoteichoic acid (n=24), linked, N-acetyl-D-glucosamine + 0.0018061 Stearoyllipoteichoic acid (n=24), linked, D-alanine substituted + 0.0018061 Stearoyllipoteichoic acid (n=24), linked, glucose substituted + 0.0018061 minor teichoic acid (acetylgalactosamine glucose phosphate, n=30) + 0.0079397 5,6,7,8-Tetrahydrofolate + 0.0079397 Thiamine diphosphate + 0.18684 L-threonine + 0.054496 L-tryptophan + 0.11104 L-tyrosine + 0.0018061 Undecaprenyl diphosphate + 0.028225 UTP + 0.30772 L-valine + 0.0079397 Zinc -> 0.0072242 Peptidoglycan polymer (n-1 subunits) + 41.257 ADP + 0.0079397 apoprotein + Produced biomass + 0.0079397 Cobinamide + 0.0079397 5,6-Dimethylbenzimidazole + 45.354 H2O + 41.2491 phosphate + 0.1849 Diphosphate  (cytosol)

5. flavin reductase (NAD) (FLVRx), EC 1.5.1.36, 1.5.1.41
   H+ + NADH + Riboflavin -> NAD+ + Reduced riboflavin  (cytosol)
   Genes: SMU_572

6. NADH dehydrogenase (menaquinone-8 & 0 protons) (NADH10), EC 1.6.5.3
   H+ + Menaquinone 8 + NADH -> Menaquinol 8 + NAD+  (cytosol)
   Genes: NP_720799.1

7. NADH dehydrogenase (ubiquinone-8 ) (NADH5), EC 1.6.5.3
   H+ + NADH + Ubiquinone-8 -> NAD+ + Ubiquinol-8  (cytosol)
   Genes: NP_720799.1

8. NADH dehydrogenase (demethylmenaquinone-8 & 0 protons) (NADH9), EC 1.6.5.3
   2-Demethylmenaquinone 8 + H+ + NADH -> 2-Demethylmenaquinol 8 + NAD+  (cytosol)
   Genes: NP_720799.1

Genes: SMU_1529, SMU_1531, SMU_1527, SMU_1530, SMU_1528, SMU_1164c, SMU_1163c, SMU_540, SMU_572, NP_720799.1